2-Oxocarboxylic acid metabolism - Streptomyces rutgersensis
KEGG pathway srug01210
Organism: Streptomyces rutgersensis (Prokaryotes > Bacteria > Actinomycetota > Streptomyces)
The steps and any description are KEGG's general ones. This genome's genes are matched to them by orthology.
Class: Pathway map

2-Oxocarboxylic acids, also called 2-oxo acids and alpha-keto acids, are the most elementary set of metabolites that includes pyruvate (2-oxopropanoate), 2-oxobutanoate, oxaloacetate (2-oxosuccinate) and 2-oxoglutarate. This diagram illustrates the architecture of chain extension and modification reaction modules for 2-oxocarboxylic acids. The chain extension module RM001 is a tricarboxylic pathway where acetyl-CoA derived carbon is used to extend the chain length by one. The chain modification modules RM002 (including RM032) and RM033, together with a reductive amination step (RC00006 or RC00036), generate basic and branched-chain amino acids, respectively. The modification module RM030 is used in the biosynthesis of glucosinolates, a class of plant secondary metabolites, for conversion to oxime followed by addition of thio-glucose moiety. Furthermore, the chain extension from 2-oxoadipate to 2-oxosuberate is followed by coenzyme B biosynthesis in methonogenic archaea.

Valine/isoleucine biosynthesis, pyruvate => valine / 2-oxobutanoate => isoleucine (module M00019, complete in this genome):
1. Pyruvate => (S)-2-Acetolactate. (S)-2-Acetolactate + CO2 <=> 2 Pyruvate (R00226, EC 2.2.1.6). Catalysed by acetolactate synthase I/II/III large subunit: F0345_08845, F0345_21470; acetolactate synthase I/III small subunit: ilvN (F0345_21475).
2. (S)-2-Acetolactate <=> 3-Hydroxy-3-methyl-2-oxobutanoic acid (R05071, EC 1.1.1.86). Catalysed by ketol-acid reductoisomerase: ilvC (F0345_21480).
3. 3-Hydroxy-3-methyl-2-oxobutanoic acid => (R)-2,3-Dihydroxy-3-methylbutanoate. (R)-2,3-Dihydroxy-3-methylbutanoate + NADP+ <=> 3-Hydroxy-3-methyl-2-oxobutanoic acid + NADPH + H+ (R04440, EC 1.1.1.86). Catalysed by ketol-acid reductoisomerase: ilvC.
  Alternative to steps 2-3: (S)-2-Acetolactate => (R)-2,3-Dihydroxy-3-methylbutanoate. (R)-2,3-Dihydroxy-3-methylbutanoate + NADP+ <=> (S)-2-Acetolactate + NADPH + H+ (R04439, EC 1.1.1.86). Catalysed by ketol-acid reductoisomerase: ilvC.
4. (R)-2,3-Dihydroxy-3-methylbutanoate => 3-Methyl-2-oxobutanoic acid. (R)-2,3-Dihydroxy-3-methylbutanoate <=> 3-Methyl-2-oxobutanoic acid + H2O (R04441, EC 4.2.1.9). Catalysed by dihydroxy-acid dehydratase: ilvD (F0345_11780).
5. 3-Methyl-2-oxobutanoic acid <=> L-Valine. L-Valine + 2-Oxoglutarate <=> 3-Methyl-2-oxobutanoic acid + L-Glutamate (R01214, EC 2.6.1.42). Catalysed by branched-chain amino acid aminotransferase: F0345_03730, F0345_21545.
6. New starting compound: 2-Oxobutanoate => (S)-2-Aceto-2-hydroxybutanoate. Pyruvate + 2-Oxobutanoate <=> (S)-2-Aceto-2-hydroxybutanoate + CO2 (R08648, EC 2.2.1.6). Catalysed by acetolactate synthase I/II/III large subunit: F0345_08845, F0345_21470; acetolactate synthase I/III small subunit: ilvN.
7. (S)-2-Aceto-2-hydroxybutanoate <=> (R)-3-Hydroxy-3-methyl-2-oxopentanoate (R05069, EC 1.1.1.86). Catalysed by ketol-acid reductoisomerase: ilvC.
8. (R)-3-Hydroxy-3-methyl-2-oxopentanoate => (R)-2,3-Dihydroxy-3-methylpentanoate. (R)-2,3-Dihydroxy-3-methylpentanoate + NADP+ <=> (R)-3-Hydroxy-3-methyl-2-oxopentanoate + NADPH + H+ (R05068, EC 1.1.1.86). Catalysed by ketol-acid reductoisomerase: ilvC.
9. (R)-2,3-Dihydroxy-3-methylpentanoate => (S)-3-Methyl-2-oxopentanoic acid. (R)-2,3-Dihydroxy-3-methylpentanoate <=> (S)-3-Methyl-2-oxopentanoic acid + H2O (R05070, EC 4.2.1.9). Catalysed by dihydroxy-acid dehydratase: ilvD.
10. (S)-3-Methyl-2-oxopentanoic acid <=> L-Isoleucine. L-Isoleucine + 2-Oxoglutarate <=> (S)-3-Methyl-2-oxopentanoic acid + L-Glutamate (R02199, EC 2.6.1.42). Catalysed by branched-chain amino acid aminotransferase: F0345_03730, F0345_21545.

Citrate cycle, first carbon oxidation, oxaloacetate => 2-oxoglutarate (module M00010, complete in this genome):
1. Oxaloacetate + Acetyl-CoA => Citrate. Citrate + CoA <=> Acetyl-CoA + H2O + Oxaloacetate (R00351, EC 2.3.3.1). Catalysed by citrate synthase: F0345_08810, F0345_16910.
2. Citrate => Isocitrate. Citrate <=> cis-Aconitate + H2O (R01325, EC 4.2.1.3). Catalysed by aconitate hydratase A / 2-methylisocitrate dehydratase: acnA (F0345_23780). Then: Isocitrate <=> cis-Aconitate + H2O (R01900, EC 4.2.1.3). Catalysed by aconitate hydratase A / 2-methylisocitrate dehydratase: acnA. Alternatively: Citrate <=> Isocitrate (R01324, EC 4.2.1.3). Catalysed by aconitate hydratase A / 2-methylisocitrate dehydratase: acnA.
3. Isocitrate => 2-Oxoglutarate. Isocitrate + NADP+ <=> Oxalosuccinate + NADPH + H+ (R01899, EC 1.1.1.42). Catalysed by isocitrate dehydrogenase: F0345_03975. Then: Oxalosuccinate <=> 2-Oxoglutarate + CO2 (R00268, EC 1.1.1.42). Catalysed by isocitrate dehydrogenase: F0345_03975. Alternatively: Isocitrate + NADP+ <=> 2-Oxoglutarate + CO2 + NADPH + H+ (R00267, EC 1.1.1.42). Catalysed by isocitrate dehydrogenase: F0345_03975.

Ornithine biosynthesis, glutamate => ornithine (module M00028, complete in this genome):
1. L-Glutamate => N-Acetyl-L-glutamate. Acetyl-CoA + L-Glutamate <=> CoA + N-Acetyl-L-glutamate (R00259, EC 2.3.1.1). Catalysed by amino-acid N-acetyltransferase: F0345_11890; glutamate N-acetyltransferase / amino-acid N-acetyltransferase: argJ (F0345_03940); N-acetylglutamate synthase: F0345_19715.
2. N-Acetyl-L-glutamate => N-Acetyl-L-glutamate 5-phosphate. ATP + N-Acetyl-L-glutamate <=> ADP + N-Acetyl-L-glutamate 5-phosphate (R02649, EC 2.7.2.8). Catalysed by acetylglutamate kinase: argB (F0345_03935).
3. N-Acetyl-L-glutamate 5-phosphate => N-Acetyl-L-glutamate 5-semialdehyde. N-Acetyl-L-glutamate 5-semialdehyde + Orthophosphate + NADP+ <=> N-Acetyl-L-glutamate 5-phosphate + NADPH + H+ (R03443, EC 1.2.1.38). Catalysed by N-acetyl-gamma-glutamyl-phosphate reductase: F0345_03945.
4. N-Acetyl-L-glutamate 5-semialdehyde => N-Acetylornithine. N-Acetylornithine + 2-Oxoglutarate <=> N-Acetyl-L-glutamate 5-semialdehyde + L-Glutamate (R02283, EC 2.6.1.11). Catalysed by acetylornithine/N-succinyldiaminopimelate aminotransferase: F0345_03930.
5. N-Acetylornithine => L-Ornithine. N-Acetylornithine + L-Glutamate <=> L-Ornithine + N-Acetyl-L-glutamate (R02282, EC 2.3.1.35). Catalysed by glutamate N-acetyltransferase / amino-acid N-acetyltransferase: argJ.

Leucine biosynthesis, 2-oxoisovalerate => 2-oxoisocaproate (module M00432, complete in this genome):
1. 3-Methyl-2-oxobutanoic acid + Acetyl-CoA => alpha-Isopropylmalate. alpha-Isopropylmalate + CoA <=> Acetyl-CoA + 3-Methyl-2-oxobutanoic acid + H2O (R01213, EC 2.3.3.13). Catalysed by 2-isopropylmalate synthase: leuA (F0345_07880), F0345_21555.
2. alpha-Isopropylmalate => (2R,3S)-3-Isopropylmalate. alpha-Isopropylmalate <=> 2-Isopropylmaleate + H2O (R03968, EC 4.2.1.33). Catalysed by 3-isopropylmalate/(R)-2-methylmalate dehydratase large subunit: leuC (F0345_21725); 3-isopropylmalate/(R)-2-methylmalate dehydratase small subunit: leuD (F0345_21730). Then: (2R,3S)-3-Isopropylmalate <=> 2-Isopropylmaleate + H2O (R04001, EC 4.2.1.33). Catalysed by 3-isopropylmalate/(R)-2-methylmalate dehydratase large subunit: leuC; 3-isopropylmalate/(R)-2-methylmalate dehydratase small subunit: leuD.
3. (2R,3S)-3-Isopropylmalate => 4-Methyl-2-oxopentanoate. (2R,3S)-3-Isopropylmalate + NAD+ <=> (2S)-2-Isopropyl-3-oxosuccinate + NADH + H+ (R04426, EC 1.1.1.85). Catalysed by 3-isopropylmalate dehydrogenase: F0345_21540. Then: 4-Methyl-2-oxopentanoate + CO2 <=> (2S)-2-Isopropyl-3-oxosuccinate (R01652). Non-enzymatic.

Ectoine biosynthesis, aspartate => ectoine (module M00033, complete in this genome):
1. L-Aspartate => 4-Phospho-L-aspartate. ATP + L-Aspartate <=> ADP + 4-Phospho-L-aspartate (R00480, EC 2.7.2.4). Catalysed by aspartate kinase: F0345_13085.
2. 4-Phospho-L-aspartate => L-Aspartate 4-semialdehyde. L-Aspartate 4-semialdehyde + Orthophosphate + NADP+ <=> 4-Phospho-L-aspartate + NADPH + H+ (R02291, EC 1.2.1.11). Catalysed by aspartate-semialdehyde dehydrogenase: F0345_08375, F0345_13080.
3. L-Aspartate 4-semialdehyde => L-2,4-Diaminobutanoate. L-Glutamate + L-Aspartate 4-semialdehyde <=> 2-Oxoglutarate + L-2,4-Diaminobutanoate (R06977, EC 2.6.1.76). Catalysed by diaminobutyrate-2-oxoglutarate transaminase: ectB (F0345_05330), F0345_22640.
4. L-2,4-Diaminobutanoate => N(gamma)-Acetyldiaminobutyrate. L-2,4-Diaminobutanoate + Acetyl-CoA <=> N(gamma)-Acetyldiaminobutyrate + CoA (R06978, EC 2.3.1.178). Catalysed by L-2,4-diaminobutyric acid acetyltransferase: ectA (F0345_05325).
5. N(gamma)-Acetyldiaminobutyrate => Ectoine. N(gamma)-Acetyldiaminobutyrate <=> H2O + Ectoine (R06979, EC 4.2.1.108). Catalysed by L-ectoine synthase: ectC (F0345_05335).

Isoleucine biosynthesis, pyruvate => 2-oxobutanoate (module M00535, partly present):
1. Pyruvate => (R)-2-Methylmalate. Reaction R07399. No gene is listed for this step.
2. (R)-2-Methylmalate => 2-Methylmaleate. (R)-2-Methylmalate <=> 2-Methylmaleate + H2O (R03896, EC 4.2.1.35). Catalysed by 3-isopropylmalate/(R)-2-methylmalate dehydratase large subunit: leuC; 3-isopropylmalate/(R)-2-methylmalate dehydratase small subunit: leuD.
3. 2-Methylmaleate => D-erythro-3-Methylmalate. 2-Methylmaleate + H2O <=> D-erythro-3-Methylmalate (R03898, EC 4.2.1.35). Catalysed by 3-isopropylmalate/(R)-2-methylmalate dehydratase large subunit: leuC; 3-isopropylmalate/(R)-2-methylmalate dehydratase small subunit: leuD.
4. D-erythro-3-Methylmalate => 2-Oxobutanoate. 2-Oxobutanoate + CO2 + NADH + H+ <=> D-erythro-3-Methylmalate + NAD+ (R00994, EC 1.1.1.85). Catalysed by 3-isopropylmalate dehydrogenase: F0345_21540.

Further reactions:
  2-Oxoglutarate <=> L-Glutamate. L-Alanine + 2-Oxoglutarate <=> Pyruvate + L-Glutamate (R00258, EC 2.6.1.2). Catalysed by alanine-synthesizing transaminase: F0345_09440.
  Links 2-Oxoglutarate + L-Phenylalanine and L-Glutamate + Phenylpyruvate. L-Phenylalanine + 2-Oxoglutarate <=> Phenylpyruvate + L-Glutamate (R00694, EC 2.6.1.1). Catalysed by aspartate aminotransferase: F0345_10915.
  Links 2-Oxoglutarate + L-Tyrosine and L-Glutamate + 3-(4-Hydroxyphenyl)pyruvate. L-Tyrosine + 2-Oxoglutarate <=> 3-(4-Hydroxyphenyl)pyruvate + L-Glutamate (R00734, EC 2.6.1.1). Catalysed by aspartate aminotransferase: F0345_10915.
  2-Oxoglutarate => Succinyl-CoA. 2 Reduced ferredoxin + Succinyl-CoA + CO2 + 2 H+ <=> 2 Oxidized ferredoxin + 2-Oxoglutarate + CoA (R01197, EC 1.2.7.11, 1.2.7.3). Catalysed by 2-oxoglutarate/2-oxoacid ferredoxin oxidoreductase subunit alpha: F0345_11065; 2-oxoglutarate/2-oxoacid ferredoxin oxidoreductase subunit beta: F0345_11070.
  2-Oxoglutarate => Succinyl-CoA. 2-Oxoglutarate + CoA + NAD+ <=> Succinyl-CoA + CO2 + NADH + H+ (R08549, EC 1.2.1.105). Catalysed by dihydrolipoyl dehydrogenase: lpdA (F0345_06575), lpdA (F0345_24305); multifunctional 2-oxoglutarate metabolism enzyme: F0345_20465.
  2-Oxoadipate => Glutaryl-CoA. 2-Oxoadipate + CoA + NAD+ <=> Glutaryl-CoA + CO2 + NADH + H+ (R01933, EC 1.2.1.-). Catalysed by dihydrolipoyl dehydrogenase: lpdA.
  Pyruvate => Acetyl-CoA. Pyruvate + CoA + NAD+ <=> Acetyl-CoA + CO2 + NADH + H+ (R00209, EC 1.2.1.104). Catalysed by pyruvate dehydrogenase E1 component: aceE (F0345_06590), aceE (F0345_07420), F0345_23565; dihydrolipoyl dehydrogenase: lpdA; pyruvate dehydrogenase E2 component (dihydrolipoyllysine-residue acetyltransferase): sucB (F0345_06580).
  Pyruvate => Acetyl-CoA. 2 Reduced ferredoxin + Acetyl-CoA + CO2 + 2 H+ <=> 2 Oxidized ferredoxin + Pyruvate + CoA (R01196, EC 1.2.7.11). Catalysed by 2-oxoglutarate/2-oxoacid ferredoxin oxidoreductase subunit alpha: F0345_11065; 2-oxoglutarate/2-oxoacid ferredoxin oxidoreductase subunit beta: F0345_11070.
  3-Methyl-2-oxobutanoic acid => 2-Methylpropanoyl-CoA. 3-Methyl-2-oxobutanoic acid + CoA + NAD+ <=> 2-Methylpropanoyl-CoA + CO2 + NADH + H+ (R01210, EC 1.2.1.25). Catalysed by 2-oxoisovalerate dehydrogenase E1 component subunit alpha: pdhA (F0345_13840), pdhA (F0345_13905); 2-oxoisovalerate dehydrogenase E1 component subunit beta: F0345_13835, F0345_13900; dihydrolipoyl dehydrogenase: lpdA; 2-oxoisovalerate dehydrogenase E2 component (dihydrolipoyl transacylase): F0345_13830, F0345_13895.
  2-Oxobutanoate <=> (S)-2-Aminobutanoate. (S)-2-Aminobutanoate + 2-Oxoglutarate <=> 2-Oxobutanoate + L-Glutamate (R10991, EC 2.6.1.42). Catalysed by branched-chain amino acid aminotransferase: F0345_03730, F0345_21545.
  (S)-3-Methyl-2-oxopentanoic acid => (S)-2-Methylbutanoyl-CoA. (S)-3-Methyl-2-oxopentanoic acid + CoA + NAD+ <=> (S)-2-Methylbutanoyl-CoA + CO2 + NADH + H+ (R03171, EC 1.2.1.25). Catalysed by 2-oxoisovalerate dehydrogenase E1 component subunit alpha: pdhA; 2-oxoisovalerate dehydrogenase E1 component subunit beta: F0345_13835, F0345_13900; dihydrolipoyl dehydrogenase: lpdA; 2-oxoisovalerate dehydrogenase E2 component (dihydrolipoyl transacylase): F0345_13830, F0345_13895.
  Oxaloacetate <=> L-Aspartate. L-Aspartate + 2-Oxoglutarate <=> Oxaloacetate + L-Glutamate (R00355, EC 2.6.1.1). Catalysed by aspartate aminotransferase: F0345_10915.
  alpha-Isopropylmalate => (2R,3S)-3-Isopropylmalate. (2R,3S)-3-Isopropylmalate <=> alpha-Isopropylmalate (R10170, EC 4.2.1.33). Catalysed by 3-isopropylmalate/(R)-2-methylmalate dehydratase large subunit: leuC; 3-isopropylmalate/(R)-2-methylmalate dehydratase small subunit: leuD.
  (2R,3S)-3-Isopropylmalate => 4-Methyl-2-oxopentanoate. (2R,3S)-3-Isopropylmalate + NAD+ <=> 4-Methyl-2-oxopentanoate + CO2 + NADH + H+ (R10052, EC 1.1.1.85). Catalysed by 3-isopropylmalate dehydrogenase: F0345_21540.
  4-Methyl-2-oxopentanoate <=> L-Leucine. L-Leucine + 2-Oxoglutarate <=> 4-Methyl-2-oxopentanoate + L-Glutamate (R01090, EC 2.6.1.42). Catalysed by branched-chain amino acid aminotransferase: F0345_03730, F0345_21545.
  4-Methyl-2-oxopentanoate => 3-Methylbutanoyl-CoA. 4-Methyl-2-oxopentanoate + CoA + NAD+ <=> 3-Methylbutanoyl-CoA + CO2 + NADH + H+ (R01651, EC 1.2.1.25). Catalysed by 2-oxoisovalerate dehydrogenase E1 component subunit alpha: pdhA; 2-oxoisovalerate dehydrogenase E1 component subunit beta: F0345_13835, F0345_13900; dihydrolipoyl dehydrogenase: lpdA; 2-oxoisovalerate dehydrogenase E2 component (dihydrolipoyl transacylase): F0345_13830, F0345_13895.
  2-(2'-Methylthio)ethylmalic acid <=> 3-(2'-Methylthio)ethylmalic acid (R08620, EC 4.2.1.170). Catalysed by 3-isopropylmalate/(R)-2-methylmalate dehydratase large subunit: leuC.
  Links 2-Oxo-5-methylthiopentanoic acid and Homomethionine. 2-Oxo-5-methylthiopentanoic acid + L-Amino acid <=> Homomethionine + 2-Oxo acid (R08622, EC 2.6.1.-). Catalysed by branched-chain amino acid aminotransferase: F0345_03730, F0345_21545.
  2-(3'-Methylthio)propylmalic acid <=> 3-(3'-Methylthio)propylmalic acid (R08624, EC 4.2.1.170). Catalysed by 3-isopropylmalate/(R)-2-methylmalate dehydratase large subunit: leuC.
  Links 2-Oxo-6-methylthiohexanoic acid and Dihomomethionine. 2-Oxo-6-methylthiohexanoic acid + L-Amino acid <=> Dihomomethionine + 2-Oxo acid (R08626, EC 2.6.1.-). Catalysed by branched-chain amino acid aminotransferase: F0345_03730, F0345_21545.
  2-(4'-Methylthio)butylmalic acid <=> 3-(4'-Methylthio)butylmalic acid (R08628, EC 4.2.1.170). Catalysed by 3-isopropylmalate/(R)-2-methylmalate dehydratase large subunit: leuC.
  2-(5'-Methylthio)pentylmalic acid <=> 3-(5'-Methylthio)pentylmalic acid (R08634, EC 4.2.1.170). Catalysed by 3-isopropylmalate/(R)-2-methylmalate dehydratase large subunit: leuC.
  2-(6'-Methylthio)hexylmalic acid <=> 3-(6'-Methylthio)hexylmalic acid (R08641, EC 4.2.1.170). Catalysed by 3-isopropylmalate/(R)-2-methylmalate dehydratase large subunit: leuC.
  2-(7'-Methylthio)heptylmalic acid <=> 3-(7'-Methylthio)heptylmalic acid (R08645, EC 4.2.1.170). Catalysed by 3-isopropylmalate/(R)-2-methylmalate dehydratase large subunit: leuC.

Modules complete in this genome:
  Valine/isoleucine biosynthesis, pyruvate => valine / 2-oxobutanoate => isoleucine (M00019)
  Ornithine biosynthesis, glutamate => ornithine (M00028)
  Ectoine biosynthesis, aspartate => ectoine (M00033)
  Citrate cycle, first carbon oxidation, oxaloacetate => 2-oxoglutarate (M00010)
  Citrate cycle, second carbon oxidation, 2-oxoglutarate => oxaloacetate (M00011)
  Leucine biosynthesis, 2-oxoisovalerate => 2-oxoisocaproate (M00432)
  Pyruvate oxidation, pyruvate => acetyl-CoA (M00307)
